Transport, extracellular in Stenotrophomonas maltophilia D457
Subsystem of AGORA 1.03 Stenotrophomonas maltophilia D457, a genome-scale metabolic model of Stenotrophomonas maltophilia D457. It holds 140 reactions and 64 genes.

- meso-2,6-Diaminoheptanedioate [extracellular space] + proton [extracellular space] <-> meso-2,6-Diaminoheptanedioate [cytosol] + proton [cytosol]. meso-2,6-Diaminoheptanedioate transport via proton symport, reversible, no gene assigned.
- 2-Hydroxyphenylacetate [extracellular space] + proton [extracellular space] <-> 2-Hydroxyphenylacetate [cytosol] + proton [cytosol]. 2-Hydroxyphenylacetate transport in via proton symport reversible, no gene assigned.
- L-dopa [extracellular space] + proton [extracellular space] -> L-dopa [cytosol] + proton [cytosol]. L-Dopa transport in via proton symport, no gene assigned.
- 3-methyl-2-oxopentanoate [extracellular space] + proton [extracellular space] <-> 3-methyl-2-oxopentanoate [cytosol] + proton [cytosol]. 3-Methyl-2-oxopentanoate transport via proton symport reversible, no gene assigned.
- 4-Aminobenzoate [extracellular space] + proton [extracellular space] -> 4-Aminobenzoate [cytosol] + proton [cytosol]. 4-aminobenzoic acid transport via proton symport, no gene assigned.
- 4-hydroxybenzoate [extracellular space] + proton [extracellular space] <-> 4-hydroxybenzoate [cytosol] + proton [cytosol]. 4-Hydroxybenzoate transport via proton symport, encoded by unknown gene.
- 5-hydroxy-L-tryptophan [extracellular space] + proton [extracellular space] -> 5-hydroxy-L-tryptophan [cytosol] + proton [cytosol]. L-Dopa transport in via proton symport, no gene assigned.
- acetoacetate [extracellular space] + proton [extracellular space] <-> acetoacetate [cytosol] + proton [cytosol]. Acetoacetate Transport via Proton Symport, encoded by g.25005.CDS.4144.
- N-acetyl-D-glucosamine [extracellular space] + Phosphoenolpyruvate [cytosol] -> N-acetyl-D-glucosamine 6-phosphate(2-) [cytosol] + pyruvate [cytosol]. N-Acetyl-D-glucosamine transport via PEP:Pyr PTS, encoded by unknown gene and (g.25005.CDS.2572 or g.25005.CDS.1931) and unknown genes.
- proton [extracellular space] + pyruvate [extracellular space] <-> proton [cytosol] + pyruvate [cytosol]. Transport of Pyruvate Reversible via Proton Symport, no gene assigned.
- acetate [extracellular space] + proton [extracellular space] <-> acetate [cytosol] + proton [cytosol]. Acetate Reversible Transport via Proton Symport, no gene assigned.
- Adenosine [extracellular space] + proton [extracellular space] <-> Adenosine [cytosol] + proton [cytosol]. Adenosine Transport Cnt3, encoded by g.25005.CDS.671.
- 2-Oxoglutarate [extracellular space] + proton [extracellular space] <-> 2-Oxoglutarate [cytosol] + proton [cytosol]. 2-oxoglutarate reversible transport via symport, no gene assigned.
- L-alanine [extracellular space] + proton [extracellular space] <-> L-alanine [cytosol] + proton [cytosol]. L-Alanine Reversible Transport via Proton Symport, no gene assigned.
- L-alanine [extracellular space] + Sodium [extracellular space] <-> L-alanine [cytosol] + Sodium [cytosol]. Alanine-Sodium symporter, encoded by g.25005.CDS.3445.
- Arbutin [extracellular space] + Phosphoenolpyruvate [cytosol] -> Arbutin 6-phosphate [cytosol] + pyruvate [cytosol]. arbutin transport via PEP:Pyr PTS, encoded by unknown genes and (g.25005.CDS.2572 or g.25005.CDS.1931).
- L-arabinose [extracellular space] + ATP [cytosol] + Water [cytosol] -> ADP [cytosol] + L-arabinose [cytosol] + proton [cytosol] + hydrogenphosphate [cytosol]. L-arabinose transport via ABC system (EC 3.6.3.17), encoded by g.25005.CDS.1032.
- L-argininium(1+) [extracellular space] + proton [extracellular space] -> L-argininium(1+) [cytosol] + proton [cytosol]. L arginine transport in via proton symport, no gene assigned.
- L-argininium(1+) [extracellular space] + Ornithine [cytosol] <-> L-argininium(1+) [cytosol] + Ornithine [extracellular space]. Y+Lat2 Utilized Transport, encoded by g.25005.CDS.3741.
- L-asparagine [extracellular space] + proton [extracellular space] <-> L-asparagine [cytosol] + proton [cytosol]. L-asparagine reversible transport via proton symport, no gene assigned.
- arsenite [extracellular space] <-> arsenite [cytosol]. arsenite transport via diffusion, encoded by g.25005.CDS.2335.
- arsenate [extracellular space] <-> arsenate [cytosol]. Arsenate transport via permease, encoded by g.25005.CDS.2335.
- L-aspartate(1-) [extracellular space] + 2 proton [extracellular space] <-> L-aspartate(1-) [cytosol] + 2 proton [cytosol]. Aspartate transport via proton symport (2 H), encoded by g.25005.CDS.3422.
- butyrate [extracellular space] + proton [extracellular space] -> butyrate [cytosol] + proton [cytosol]. Butyrate transport via proton symport, encoded by g.25005.CDS.4144.
- calcium(2+) [extracellular space] + proton [cytosol] -> calcium(2+) [cytosol] + proton [extracellular space]. Calcium transport via proton antiport, irreversible, encoded by unknown gene.
- ATP [cytosol] + Cob(I)alamin [extracellular space] + Water [cytosol] -> ADP [cytosol] + Cob(I)alamin [cytosol] + proton [cytosol] + hydrogenphosphate [cytosol]. Cob(1)alamin transport via ABC system (EC 3.6.3.33), encoded by unknown genes and (g.25005.CDS.357 or g.25005.CDS.1668).
- ATP [cytosol] + Cadmium [cytosol] + Water [cytosol] -> ADP [cytosol] + Cadmium [extracellular space] + proton [cytosol] + hydrogenphosphate [cytosol]. cadmium transport out via ABC system (EC 3.6.3.3, 3.6.3.46), encoded by g.25005.CDS.1133 or g.25005.CDS.2889 or g.25005.CDS.1508 or g.25005.CDS.1740.
- Cadmium [cytosol] + proton [extracellular space] + potassium [extracellular space] <-> Cadmium [extracellular space] + proton [cytosol] + potassium [cytosol]. cadmium transport out via antiport, reversible, encoded by g.25005.CDS.997 or g.25005.CDS.1346 or g.25005.CDS.1850.
- potassium [extracellular space] <-> potassium [cytosol]. potassium transport via uniport reversible (facilitated diffusion), encoded by g.25005.CDS.2535 or g.25005.CDS.4110.
- proton [extracellular space] + potassium [extracellular space] + Zinc [cytosol] <-> proton [cytosol] + potassium [cytosol] + Zinc [extracellular space]. Zinc transport out via antiport, encoded by g.25005.CDS.1346 or g.25005.CDS.997 or g.25005.CDS.1850.
- ATP [cytosol] + cellobiose [extracellular space] + Water [cytosol] -> ADP [cytosol] + cellobiose [cytosol] + proton [cytosol] + hydrogenphosphate [cytosol]. Cellobiose transport via ATP transporter, no gene assigned.
- Choline [extracellular space] + proton [extracellular space] <-> Choline [cytosol] + proton [cytosol]. choline transport via proton symport, reversible, encoded by g.25005.CDS.2159 or g.25005.CDS.2336.
- carbon dioxide [extracellular space] <-> carbon dioxide [cytosol]. CO2 Transporter via Diffusion, encoded by unknown gene.
- Co2+ [cytosol] <-> Co2+ [extracellular space]. cobalt transport in/out via permease (no H+), encoded by g.25005.CDS.1109.
- L-cysteine [extracellular space] + proton [extracellular space] <-> L-cysteine [cytosol] + proton [cytosol]. L-cysteine reversible transport via proton symport, no gene assigned.
- Cytidine [extracellular space] + proton [extracellular space] <-> Cytidine [cytosol] + proton [cytosol]. Cytidine Transport in via Proton Symport, Reversible, encoded by g.25005.CDS.671.
- 2-deoxyadenosine [extracellular space] + proton [extracellular space] <-> 2-deoxyadenosine [cytosol] + proton [cytosol]. deoxyadenosine transport in via proton symport reversible, encoded by unknown gene and g.25005.CDS.671.
- D-alanine [extracellular space] + proton [extracellular space] <-> D-alanine [cytosol] + proton [cytosol]. D-Alanine Transport via Proton Symport, encoded by g.25005.CDS.639 or (g.25005.CDS.639 and unknown gene).
- Deoxycytidine [extracellular space] + proton [extracellular space] <-> Deoxycytidine [cytosol] + proton [cytosol]. deoxycytidine transport in via proton symport reversible, encoded by g.25005.CDS.671.
- Deoxyguanosine [extracellular space] + proton [extracellular space] -> Deoxyguanosine [cytosol] + proton [cytosol]. deoxyguanosine transport in via proton symport, encoded by g.25005.CDS.671.
- Deoxyinosine [extracellular space] + proton [extracellular space] -> Deoxyinosine [cytosol] + proton [cytosol]. deoxyinosine transport in via proton symport, encoded by g.25005.CDS.671.
- dopaminium(1+) [cytosol] + proton [cytosol] -> dopaminium(1+) [extracellular space] + proton [extracellular space]. Dopamine transport out via proton symport, no gene assigned.
- proton [extracellular space] + D-serine [extracellular space] <-> proton [cytosol] + D-serine [cytosol]. d_Serine transport via proton symport, encoded by g.25005.CDS.639.
- Deoxyuridine [extracellular space] + proton [extracellular space] -> Deoxyuridine [cytosol] + proton [cytosol]. deoxyuridine transport in via proton symport, encoded by g.25005.CDS.671.
- proton [extracellular space] + (R)-lactate [extracellular space] <-> proton [cytosol] + (R)-lactate [cytosol]. D-Lactate Transport via Proton Symport, no gene assigned.
- ATP [cytosol] + Fe2+ [extracellular space] + Water [cytosol] -> ADP [cytosol] + Fe2+ [cytosol] + proton [cytosol] + hydrogenphosphate [cytosol]. iron (II) transport via ABC system, encoded by g.25005.CDS.2541.
- 2 Fe2+ + proton + Nicotinamide adenine dinucleotide <-> 2 Fe3+ + Nicotinamide adenine dinucleotide - reduced in the cytosol. Fe2 NAD oxidoreductase, encoded by g.25005.CDS.3584.
- ATP [cytosol] + Fe3+ [extracellular space] + Water [cytosol] -> ADP [cytosol] + Fe3+ [cytosol] + proton [cytosol] + hydrogenphosphate [cytosol]. iron (III) transport via ABC system (EC 3.6.3.30), encoded by unknown gene.
- D-Fructose [extracellular space] + Phosphoenolpyruvate [cytosol] -> D-Fructose 1-phosphate [cytosol] + pyruvate [cytosol]. D-fructose transport via PEP:Pyr PTS, encoded by (g.25005.CDS.2572 or g.25005.CDS.1931) and g.25005.CDS.2156 and unknown gene and g.25005.CDS.2156 and unknown gene.
- galactitol [extracellular space] + Phosphoenolpyruvate [cytosol] -> Galactitol 1-phosphate [cytosol] + pyruvate [cytosol]. Galactitol transport via PEP:Pyr PTS, encoded by unknown genes and (g.25005.CDS.1931 or g.25005.CDS.2572) and unknown genes.
- D-Glucosamine [extracellular space] + Phosphoenolpyruvate [cytosol] -> D-Glucosamine 6-phosphate [cytosol] + pyruvate [cytosol]. D-glucosamine transport via PEP:Pyr PTS, encoded by unknown gene and (g.25005.CDS.1931 or g.25005.CDS.2572).
- glycolaldehyde [extracellular space] <-> glycolaldehyde [cytosol]. Glycoaldehydye reversible transport, no gene assigned.
- ATP [cytosol] + D-glucose [extracellular space] + Water [cytosol] -> ADP [cytosol] + D-glucose [cytosol] + proton [cytosol] + hydrogenphosphate [cytosol]. D-glucose transport via ABC system (EC 3.6.3.17), encoded by g.25005.CDS.1032.
- D-glucose [extracellular space] + Phosphoenolpyruvate [cytosol] -> D-Glucose 6-phosphate [cytosol] + pyruvate [cytosol]. D-glucose transport via PEP:Pyr PTS, encoded by unknown gene and (g.25005.CDS.1931 or g.25005.CDS.2572) and unknown genes.
- L-glutamine [extracellular space] + proton [extracellular space] <-> L-glutamine [cytosol] + proton [cytosol]. L-glutamine reversible transport via proton symport, no gene assigned.
- L-glutamate(1-) [extracellular space] + proton [extracellular space] <-> L-glutamate(1-) [cytosol] + proton [cytosol]. L-glutamate transport via proton symport, reversible, encoded by g.25005.CDS.3475 or g.25005.CDS.3055.
- Glycerol [cytosol] <-> Glycerol [extracellular space]. Glycerol Transport via Channel, no gene assigned.
- Glycine [extracellular space] + proton [extracellular space] <-> Glycine [cytosol] + proton [cytosol]. Glycine Reversible Transport via Proton Symport, encoded by g.25005.CDS.639.
- Guanine [extracellular space] + proton [extracellular space] <-> Guanine [cytosol] + proton [cytosol]. guanine transport in via proton symport reversible, no gene assigned.
- Water [extracellular space] <-> Water [cytosol]. H2O Transport via Diffusion, encoded by unknown gene.
- Hydrogen sulfide [extracellular space] <-> Hydrogen sulfide [cytosol]. h2s transport (diffusion), no gene assigned.
- proton [extracellular space] + Hexadecanoate (n-C16:0) [extracellular space] -> proton [cytosol] + Hexadecanoate (n-C16:0) [cytosol]. Hexadecanoate transport via proton symport, encoded by g.25005.CDS.197.
- ATP [cytosol] + Water [cytosol] + Protoheme [extracellular space] -> ADP [cytosol] + proton [cytosol] + Protoheme [cytosol] + hydrogenphosphate [cytosol]. Heme transport via ABC system (EC 3.6.3.41), no gene assigned.
- ATP [cytosol] + Water [cytosol] + Hg2+ [cytosol] -> ADP [cytosol] + proton [cytosol] + Hg2+ [extracellular space] + hydrogenphosphate [cytosol]. Mercury (Hg+2) ABC transporter, encoded by g.25005.CDS.1133 or g.25005.CDS.1740 or g.25005.CDS.2889 or g.25005.CDS.1508.
- proton [cytosol] + histamium [cytosol] -> proton [extracellular space] + histamium [extracellular space]. Histamine transport out via proton symport, no gene assigned.
- proton [extracellular space] + L-histidine [extracellular space] <-> proton [cytosol] + L-histidine [cytosol]. L-histidine reversible transport via proton symport, no gene assigned.
- ATP [cytosol] + Water [cytosol] + potassium [extracellular space] -> ADP [cytosol] + proton [extracellular space] + potassium [cytosol] + hydrogenphosphate [cytosol]. H+/K+ Gastric/Non-Gastric P-ATPase And ABC ATPase (EC 3.6.3.10, 3.6.3.12), encoded by g.25005.CDS.499 or g.25005.CDS.809 or g.25005.CDS.111.
- Hypoxanthine [extracellular space] -> Hypoxanthine [cytosol]. Hypoxanthine transport irreversible, encoded by g.25005.CDS.669.
- proton [extracellular space] + Inosine [extracellular space] <-> proton [cytosol] + Inosine [cytosol]. Inosine Transport in via Proton Symport, Reversible, encoded by g.25005.CDS.671.
- ATP [cytosol] + Water [cytosol] + Lactose [extracellular space] -> ADP [cytosol] + proton [cytosol] + Lactose [cytosol] + hydrogenphosphate [cytosol]. lactose transport via ABC system (import), no gene assigned.
- L-kynurenine [extracellular space] + proton [extracellular space] <-> L-kynurenine [cytosol] + proton [cytosol]. L-kynurenine transport in via proton symport reversible, no gene assigned.
- proton [extracellular space] + L-lysinium(1+) [cytosol] <-> proton [cytosol] + L-lysinium(1+) [extracellular space]. L-lysine transport out via proton antiport reversible, encoded by g.25005.CDS.1434 or g.25005.CDS.1075.
- proton [extracellular space] + (S)-lactate [extracellular space] <-> proton [cytosol] + (S)-lactate [cytosol]. L-Lactate Reversible Transport via Proton Symport, encoded by g.25005.CDS.2911.
- ATP [cytosol] + Water [cytosol] + Maltohexaose [extracellular space] -> ADP [cytosol] + proton [cytosol] + Maltohexaose [cytosol] + hydrogenphosphate [cytosol]. maltohexaose transport via ABC system, encoded by g.25005.CDS.2414.
- ATP [cytosol] + Water [cytosol] + maltotriose [extracellular space] -> ADP [cytosol] + proton [cytosol] + maltotriose [cytosol] + hydrogenphosphate [cytosol]. Maltotriose transport via ABC system (EC 3.6.3), encoded by unknown gene and g.25005.CDS.2414 and unknown genes.
- ATP [cytosol] + Water [cytosol] + Maltose [extracellular space] -> ADP [cytosol] + proton [cytosol] + Maltose [cytosol] + hydrogenphosphate [cytosol]. maltose transport via ABC system (EC 3.6.3.19), encoded by g.25005.CDS.1032 or (g.25005.CDS.2414 and unknown genes.
- Maltose [extracellular space] + Phosphoenolpyruvate [cytosol] -> Maltose 6-phosphate [cytosol] + pyruvate [cytosol]. maltose transport via PEP:Pyr PTS, encoded by unknown gene and (g.25005.CDS.2572 or g.25005.CDS.1931) and unknown genes.
- 2 proton [extracellular space] + (S)-malate(2-) [extracellular space] -> 2 proton [cytosol] + (S)-malate(2-) [cytosol]. Malate transport via proton symport (2 H), encoded by g.25005.CDS.3422.
- proton [extracellular space] + (S)-malate(2-) [extracellular space] <-> proton [cytosol] + (S)-malate(2-) [cytosol]. L-malate reversible transport via proton symport, no gene assigned.
- ATP [cytosol] + Water [cytosol] + D-Mannose [extracellular space] -> ADP [cytosol] + proton [cytosol] + D-Mannose [cytosol] + hydrogenphosphate [cytosol]. mannose transport via ABC transporter, no gene assigned.
- D-Mannose [extracellular space] + Phosphoenolpyruvate [cytosol] -> D-Mannose 6-phosphate [cytosol] + pyruvate [cytosol]. D-mannose transport via PEP:Pyr PTS, encoded by unknown gene and (g.25005.CDS.2572 or g.25005.CDS.1931) and unknown gene and g.25005.CDS.1396 and unknown gene.
- ATP [cytosol] + Water [cytosol] + D-Methionine [extracellular space] -> ADP [cytosol] + proton [cytosol] + D-Methionine [cytosol] + hydrogenphosphate [cytosol]. D-methionine transport via ABC system, encoded by g.25005.CDS.3612 and unknown gene and g.25005.CDS.3596.
- ATP [cytosol] + Water [cytosol] + L-Methionine Sulfoxide [extracellular space] -> ADP [cytosol] + proton [cytosol] + L-Methionine Sulfoxide [cytosol] + hydrogenphosphate [cytosol]. L-methionine S-oxide transport via ABC system, encoded by unknown gene and g.25005.CDS.3612 and g.25005.CDS.3596.
- L-Methionine Sulfoxide + Reduced thioredoxin <-> Water + L-methionine + Oxidized thioredoxin in the cytosol. L-methionine-S-oxide reductase, reversible, encoded by g.25005.CDS.353 or g.25005.CDS.495.
- proton [extracellular space] + L-methionine [extracellular space] <-> proton [cytosol] + L-methionine [cytosol]. L-methionine reversible transport via proton symport, no gene assigned.
- ATP [cytosol] + Water [cytosol] + L-methionine-R-sulfoxide [extracellular space] -> ADP [cytosol] + proton [cytosol] + L-methionine-R-sulfoxide [cytosol] + hydrogenphosphate [cytosol]. L-methionine R-oxide transport via ABC system, encoded by unknown gene and g.25005.CDS.3596 and g.25005.CDS.3612.
- ATP [cytosol] + Water [cytosol] + L-methionine [extracellular space] -> ADP [cytosol] + proton [cytosol] + L-methionine [cytosol] + hydrogenphosphate [cytosol]. L-methionine transport via ABC system, encoded by unknown gene and g.25005.CDS.3596 and g.25005.CDS.3612.
- Menaquinone 7 [extracellular space] -> Menaquinone 7 [cytosol]. Menaquinone secretion (menaquinone 7), encoded by unknown gene.
- D-Mannitol [extracellular space] + Phosphoenolpyruvate [cytosol] -> D-Mannitol 1-phosphate [cytosol] + pyruvate [cytosol]. mannitol transport via PEP:Pyr PTS, encoded by unknown genes and (g.25005.CDS.2572 or g.25005.CDS.1931).
- proton [extracellular space] + Mn2+ [extracellular space] -> proton [cytosol] + Mn2+ [cytosol]. manganese transport in via proton symport, encoded by g.25005.CDS.2655.
- proton [cytosol] + Nicotinate [cytosol] <-> proton [extracellular space] + Nicotinate [extracellular space]. Nicotinic acid transport by proton symport reversible, no gene assigned.
- proton [extracellular space] + Sodium [cytosol] <-> proton [cytosol] + Sodium [extracellular space]. Sodium Proton Antiporter (H:Na Is 1:1), encoded by g.25005.CDS.862 or (g.25005.CDS.862 and unknown gene).
- Ammonium [extracellular space] <-> Ammonium [cytosol]. Transport of Ammonium ion, encoded by g.25005.CDS.607.
- NMN [extracellular space] -> NMN [cytosol]. NMN permease, encoded by g.25005.CDS.430.
- O2 [extracellular space] <-> O2 [cytosol]. O2 Transport (Diffusion), encoded by unknown gene.
- proton [extracellular space] + octadecanoate (n-C18:0) [extracellular space] -> proton [cytosol] + octadecanoate (n-C18:0) [cytosol]. Octadecanoate transport via proton symport, encoded by g.25005.CDS.197.
- ATP [cytosol] + Water [cytosol] + Lead [cytosol] -> ADP [cytosol] + proton [cytosol] + Lead [extracellular space] + hydrogenphosphate [cytosol]. Lead (Pb+2) ABC transporter, encoded by g.25005.CDS.1133 or g.25005.CDS.2889 or g.25005.CDS.1740 or g.25005.CDS.1508.
- proton [extracellular space] + L-phenylalanine [extracellular space] <-> proton [cytosol] + L-phenylalanine [cytosol]. L-phenylalanine reversible transport via proton symport, encoded by unknown gene.
- ATP [cytosol] + Water [cytosol] + hydrogenphosphate [extracellular space] -> ADP [cytosol] + proton [cytosol] + 2 hydrogenphosphate [cytosol]. phosphate transport via ABC system (EC 3.6.3.27), encoded by g.25005.CDS.1771 and (g.25005.CDS.1456 or g.25005.CDS.1124) and g.25005.CDS.1180 and g.25005.CDS.1770.
- proton [extracellular space] + hydrogenphosphate [extracellular space] <-> proton [cytosol] + hydrogenphosphate [cytosol]. Transport of Orthophosphate, encoded by g.25005.CDS.1304.
- proton [cytosol] + Diphosphate [cytosol] -> proton [extracellular space] + Diphosphate [extracellular space]. Diphosphate export via proton symport, encoded by g.25005.CDS.1304.
- L-proline [extracellular space] <-> L-proline [cytosol]. Transport of Proline via Pat4, encoded by g.25005.CDS.2178 or g.25005.CDS.1977.
- proton [extracellular space] + L-proline [extracellular space] -> proton [cytosol] + L-proline [cytosol]. L proline transport in via proton symport, no gene assigned.
- ATP [cytosol] + Water [cytosol] + Pyridoxamine [extracellular space] -> ADP [cytosol] + proton [cytosol] + hydrogenphosphate [cytosol] + Pyridoxamine [cytosol]. Pyridoxamine transport via ECF transporter, no gene assigned.
- ATP [cytosol] + Water [cytosol] + Pyridoxine [extracellular space] -> ADP [cytosol] + proton [cytosol] + hydrogenphosphate [cytosol] + Pyridoxine [cytosol]. Pyridoxine transport via ECF transporter, no gene assigned.
- ATP [cytosol] + Water [cytosol] + Pyridoxal [extracellular space] -> ADP [cytosol] + proton [cytosol] + hydrogenphosphate [cytosol] + Pyridoxal [cytosol]. Pyridoxal transport via ECF transporter, no gene assigned.
- Phosphoenolpyruvate [cytosol] + Salicin [extracellular space] -> pyruvate [cytosol] + Salicin 6-phosphate [cytosol]. salicin transport via PEP:Pyr PTS, encoded by (g.25005.CDS.1931 or g.25005.CDS.2572) and unknown genes.
- Phosphoenolpyruvate [cytosol] + D-glucitol [extracellular space] -> pyruvate [cytosol] + D-Sorbitol 6-phosphate [cytosol]. D sorbitol transport via PEPPyr PTS, encoded by unknown gene and (g.25005.CDS.1931 or g.25005.CDS.2572) and unknown genes.
- proton [extracellular space] + L-serine [extracellular space] <-> proton [cytosol] + L-serine [cytosol]. L-serine reversible transport via proton symport, encoded by g.25005.CDS.639.
- proton [extracellular space] + sulfate [extracellular space] <-> proton [cytosol] + sulfate [cytosol]. sulfate transport in via proton symport, encoded by g.25005.CDS.217.
- ATP [cytosol] + Water [cytosol] + Spermidine [extracellular space] -> ADP [cytosol] + proton [cytosol] + hydrogenphosphate [cytosol] + Spermidine [cytosol]. spermidine transport via ABC system (EC 3.6.3.31), encoded by g.25005.CDS.1957 and unknown gene and g.25005.CDS.1274 and unknown genes and g.25005.CDS.1651 and unknown gene.
- proton [cytosol] + serotonin(1+) [cytosol] -> proton [extracellular space] + serotonin(1+) [extracellular space]. Dopamine transport out via proton symport, no gene assigned.
- Phosphoenolpyruvate [cytosol] + Sucrose [extracellular space] -> pyruvate [cytosol] + Sucrose 6-phosphate [cytosol]. sucrose transport via PEP:Pyr PTS, encoded by unknown genes and (g.25005.CDS.2572 or g.25005.CDS.1931) and unknown gene.
- ATP [cytosol] + Water [cytosol] + sulfate [extracellular space] -> ADP [cytosol] + proton [cytosol] + hydrogenphosphate [cytosol] + sulfate [cytosol]. sulfate transport via ABC system (EC 3.6.3.25), encoded by g.25005.CDS.3033.
- proton [extracellular space] + Thymidine [extracellular space] <-> proton [cytosol] + Thymidine [cytosol]. Thymidine Transport in via Proton Symport Reversible, encoded by g.25005.CDS.671.
- ATP [cytosol] + Water [cytosol] + Thiamin [extracellular space] -> ADP [cytosol] + proton [cytosol] + hydrogenphosphate [cytosol] + Thiamin [cytosol]. thiamine transport via ABC system, no gene assigned.
- proton [extracellular space] + L-threonine [extracellular space] <-> proton [cytosol] + L-threonine [cytosol]. L-threonine reversible transport via proton symport, no gene assigned.
- Phosphoenolpyruvate [cytosol] + Trehalose [extracellular space] -> pyruvate [cytosol] + alpha,alpha-Trehalose 6-phosphate [cytosol]. trehalose transport via PEP:Pyr PTS (EC 2.7.1.69), encoded by unknown genes and (g.25005.CDS.1931 or g.25005.CDS.2572).
- proton [cytosol] + tryptaminium [cytosol] -> proton [extracellular space] + tryptaminium [extracellular space]. Tryptamine transport out via proton symport, no gene assigned.
- proton [extracellular space] + tetradecanoate (n-C14:0) [extracellular space] -> proton [cytosol] + tetradecanoate (n-C14:0) [cytosol]. Tetradecanoate transport via proton symport, encoded by g.25005.CDS.197.
- proton [extracellular space] + tyraminium [extracellular space] <-> proton [cytosol] + tyraminium [cytosol]. Tyramine transport in via proton symport reversible, no gene assigned.
- proton [extracellular space] + Uridine [extracellular space] <-> proton [cytosol] + Uridine [cytosol]. Uridine Transport in via Proton Symport Reversible, encoded by g.25005.CDS.671.
- proton [extracellular space] + L-valine [extracellular space] <-> proton [cytosol] + L-valine [cytosol]. L-valine reversible transport via proton symport, no gene assigned.
- aldehydo-D-xylose [extracellular space] <-> aldehydo-D-xylose [cytosol]. D-Xylose Reversible Transport, encoded by (g.25005.CDS.2977 or g.25005.CDS.1830) and unknown gene.
- Citrate [extracellular space] + proton [extracellular space] <-> Citrate [cytosol] + proton [cytosol]. Active Transport, no gene assigned.
- L-glutamate(1-) [extracellular space] + Sodium [extracellular space] -> L-glutamate(1-) [cytosol] + Sodium [cytosol]. Major Facilitator (Mfs) Tcdb:2.A.18.6.3, encoded by g.25005.CDS.3475 or g.25005.CDS.3055.
- Chloride [extracellular space] <-> Chloride [cytosol]. Major Facilitator(MFS) TCDB:2.A.1.14.6, encoded by g.25005.CDS.2952.
- ATP [cytosol] + Cu2+ [extracellular space] + Water [cytosol] -> ADP [cytosol] + Cu2+ [cytosol] + proton [cytosol] + hydrogenphosphate [cytosol]. Copper transport via ABC system (EC 3.6.3.4), encoded by g.25005.CDS.2889 or g.25005.CDS.1740 or g.25005.CDS.1508 or g.25005.CDS.1133.
- ATP [cytosol] + Cu2+ [cytosol] + Water [cytosol] -> ADP [cytosol] + Cu2+ [extracellular space] + proton [cytosol] + hydrogenphosphate [cytosol]. Copper export via ATPase (EC 3.6.3, 3.6.3.4), encoded by g.25005.CDS.1508 or g.25005.CDS.2889 or g.25005.CDS.1740 or g.25005.CDS.1133.
- Fumarate [cytosol] <-> Fumarate [extracellular space]. Fumarate transport via diffusion, no gene assigned.
- Fumarate [extracellular space] + 2 proton [extracellular space] -> Fumarate [cytosol] + 2 proton [cytosol]. Fumarate transport via proton symport (2 H), encoded by g.25005.CDS.3422.
- ATP [cytosol] + Water [cytosol] + magnesium [extracellular space] -> ADP [cytosol] + proton [cytosol] + magnesium [cytosol] + hydrogenphosphate [cytosol]. magnesium transport via ABC system (EC 3.6.3.2), encoded by unknown gene.
- magnesium [cytosol] <-> magnesium [extracellular space]. magnesium transport in/out via permease (no H+), encoded by g.25005.CDS.1630 or g.25005.CDS.1109.
- propionate [cytosol] -> propionate [extracellular space]. propionate transporter, irreversible, no gene assigned.
- proton [extracellular space] + propionate [extracellular space] -> proton [cytosol] + propionate [cytosol]. propionate transport in via proton symport irreversible, no gene assigned.
- proton [cytosol] + propionate [cytosol] <-> proton [extracellular space] + propionate [extracellular space]. Propionate transport via proton symport reversible, no gene assigned.
- ATP [cytosol] + Water [cytosol] + Putrescine [extracellular space] -> ADP [cytosol] + proton [cytosol] + hydrogenphosphate [cytosol] + Putrescine [cytosol]. Putrescine-ABC transport (EC 3.6.3.31), encoded by g.25005.CDS.1957 and g.25005.CDS.1274 and unknown genes and g.25005.CDS.1651 and unknown gene.
- Putrescine [cytosol] -> Putrescine [extracellular space]. putrescine excretion (cytosol to extracellular), no gene assigned.
- Succinate [cytosol] <-> Succinate [extracellular space]. Succinate transport via diffusion, no gene assigned.
- 2 proton [extracellular space] + Succinate [extracellular space] -> 2 proton [cytosol] + Succinate [cytosol]. succinate transport via proton symport (2 H), encoded by g.25005.CDS.3422.

Genes: g.25005.CDS.4144, g.25005.CDS.2572, g.25005.CDS.1931, g.25005.CDS.671, g.25005.CDS.3445, g.25005.CDS.1032, g.25005.CDS.2335, g.25005.CDS.3422, g.25005.CDS.357, g.25005.CDS.1668, g.25005.CDS.1133, g.25005.CDS.2889, g.25005.CDS.1508, g.25005.CDS.1740, g.25005.CDS.997, g.25005.CDS.1346, g.25005.CDS.1850, g.25005.CDS.2159, g.25005.CDS.2336, g.25005.CDS.1109, g.25005.CDS.639, g.25005.CDS.3584, g.25005.CDS.2541, g.25005.CDS.2156, g.25005.CDS.3475, g.25005.CDS.3055, g.25005.CDS.197, g.25005.CDS.499, g.25005.CDS.809, g.25005.CDS.111, g.25005.CDS.669, g.25005.CDS.2535, g.25005.CDS.4110, g.25005.CDS.1434, g.25005.CDS.1075, g.25005.CDS.2911, g.25005.CDS.2414, g.25005.CDS.1396, g.25005.CDS.3612, g.25005.CDS.3596, g.25005.CDS.353, g.25005.CDS.495, g.25005.CDS.1630, g.25005.CDS.2655, g.25005.CDS.862, g.25005.CDS.607, g.25005.CDS.430, g.25005.CDS.1771, g.25005.CDS.1456, g.25005.CDS.1124, g.25005.CDS.1180, g.25005.CDS.1770, g.25005.CDS.1304, g.25005.CDS.2178, g.25005.CDS.1977, g.25005.CDS.1957, g.25005.CDS.1274, g.25005.CDS.1651, g.25005.CDS.217, g.25005.CDS.3033, g.25005.CDS.2977, g.25005.CDS.1830, g.25005.CDS.3741, g.25005.CDS.2952